Generated from BioCyc Pathway/Genome Database (bernardnguyen/RetSynth): phenylethanol biosynthesis
Organism: an organism or community that the file does not name
4 reactions and 7 genes.

reaction | equation | compartment | EC | gene rule | PMID
RXN-13537 | H+ + (Z)-phenylacetaldehyde oxime + 2 H2O → phenylacetaldehyde + ammonium + hydrogen peroxide | CCO-CYTOSOL | - | - | -
RXN-13536: aldehyde dehydrogenase (2-phenylethanol, NADP) | phenylacetaldehyde + NADPH + H+ → 2-phenylethanol + NADP+ | CCO-CYTOSOL | 1.1.1.- | () or (G-10394) or (G-10395) | -
RXN-8990 | H+ + L-phenylalanine + oxygen + H2O → phenylacetaldehyde + ammonium + hydrogen peroxide + CO2 | CCO-CYTOSOL | - | (G-10402) or (G-10401) or (G-10399) | -
RXN-4602: L-phenylalanine N-monooxygenase | L-phenylalanine + 2 NADPH + 2 oxygen + 2 H+ → (E)-phenylacetaldehyde oxime + 2 NADP+ + 3 H2O + CO2 | CCO-CYTOSOL | 1.14.13.124 | (G-44754) or (AT5G05260) | -